Pathway: Biosynthesis of amino acids - Desulfococcus multivorans
KEGG pathway dml01230
Organism: Desulfococcus multivorans (Prokaryotes > Bacteria > Thermodesulfobacteriota > Desulfococcus)
The steps and any description are KEGG's general ones. This genome's genes are matched to them by orthology.
Class: Pathway map

This map presents a modular architecture of the biosynthesis pathways of twenty amino acids, which may be viewed as consisting of the core part and its extensions. The core part is the KEGG module for conversion of three-carbon compounds from glyceraldehyde-3P to pyruvate, together with the pathways around serine and glycine. This KEGG module is the most conserved one in the KEGG MODULE database and is found in almost all the completely sequenced genomes. The extensions are the pathways containing the reaction modules RM001, RM033, RM032, and RM002 for biosynthesis of branched-chain amino acids (left) and basic amino acids (bottom), and the pathways for biosynthesis of histidine and aromatic amino acids (top right). It is interesting to note that the so-called essential amino acids that cannot be synthesized in human and other organisms generally appear in these extensions. Furthermore, the bottom extension of basic amino acids appears to be most divergent containing multiple pathways for lysine biosynthesis and multiple gene sets for arginine biosynthesis.

Valine/isoleucine biosynthesis, pyruvate => valine / 2-oxobutanoate => isoleucine (module M00019, complete in this genome):
1. Pyruvate => (S)-2-Acetolactate. (S)-2-Acetolactate + CO2 <=> 2 Pyruvate (R00226, EC 2.2.1.6). Catalysed by acetolactate synthase I/II/III large subunit: ilvI (Dmul_23500); acetolactate synthase I/III small subunit: ilvH (Dmul_23510).
2. (S)-2-Acetolactate <=> 3-Hydroxy-3-methyl-2-oxobutanoic acid (R05071, EC 1.1.1.86). Catalysed by ketol-acid reductoisomerase: ilvC (Dmul_23520).
3. 3-Hydroxy-3-methyl-2-oxobutanoic acid => (R)-2,3-Dihydroxy-3-methylbutanoate. (R)-2,3-Dihydroxy-3-methylbutanoate + NADP+ <=> 3-Hydroxy-3-methyl-2-oxobutanoic acid + NADPH + H+ (R04440, EC 1.1.1.86). Catalysed by ketol-acid reductoisomerase: ilvC.
- Alternative to steps 2-3: (S)-2-Acetolactate => (R)-2,3-Dihydroxy-3-methylbutanoate. (R)-2,3-Dihydroxy-3-methylbutanoate + NADP+ <=> (S)-2-Acetolactate + NADPH + H+ (R04439, EC 1.1.1.86). Catalysed by ketol-acid reductoisomerase: ilvC.
4. (R)-2,3-Dihydroxy-3-methylbutanoate => 3-Methyl-2-oxobutanoic acid. (R)-2,3-Dihydroxy-3-methylbutanoate <=> 3-Methyl-2-oxobutanoic acid + H2O (R04441, EC 4.2.1.9). Catalysed by dihydroxy-acid dehydratase: ilvD (Dmul_23490).
5. 3-Methyl-2-oxobutanoic acid <=> L-Valine. L-Valine + 2-Oxoglutarate <=> 3-Methyl-2-oxobutanoic acid + L-Glutamate (R01214, EC 2.6.1.42). Catalysed by branched-chain amino acid aminotransferase: ilvE1 (Dmul_00440), ilvE2 (Dmul_08880), dat (Dmul_11190).
6. New starting compound: 2-Oxobutanoate => (S)-2-Aceto-2-hydroxybutanoate. Pyruvate + 2-Oxobutanoate <=> (S)-2-Aceto-2-hydroxybutanoate + CO2 (R08648, EC 2.2.1.6). Catalysed by acetolactate synthase I/II/III large subunit: ilvI; acetolactate synthase I/III small subunit: ilvH.
7. (S)-2-Aceto-2-hydroxybutanoate <=> (R)-3-Hydroxy-3-methyl-2-oxopentanoate (R05069, EC 1.1.1.86). Catalysed by ketol-acid reductoisomerase: ilvC.
8. (R)-3-Hydroxy-3-methyl-2-oxopentanoate => (R)-2,3-Dihydroxy-3-methylpentanoate. (R)-2,3-Dihydroxy-3-methylpentanoate + NADP+ <=> (R)-3-Hydroxy-3-methyl-2-oxopentanoate + NADPH + H+ (R05068, EC 1.1.1.86). Catalysed by ketol-acid reductoisomerase: ilvC.
9. (R)-2,3-Dihydroxy-3-methylpentanoate => (S)-3-Methyl-2-oxopentanoic acid. (R)-2,3-Dihydroxy-3-methylpentanoate <=> (S)-3-Methyl-2-oxopentanoic acid + H2O (R05070, EC 4.2.1.9). Catalysed by dihydroxy-acid dehydratase: ilvD.
10. (S)-3-Methyl-2-oxopentanoic acid <=> L-Isoleucine. L-Isoleucine + 2-Oxoglutarate <=> (S)-3-Methyl-2-oxopentanoic acid + L-Glutamate (R02199, EC 2.6.1.42). Catalysed by branched-chain amino acid aminotransferase: ilvE1, ilvE2, dat.

Lysine biosynthesis, DAP aminotransferase pathway, aspartate => lysine (module M00527, complete in this genome):
1. L-Aspartate => 4-Phospho-L-aspartate. ATP + L-Aspartate <=> ADP + 4-Phospho-L-aspartate (R00480, EC 2.7.2.4). Catalysed by aspartate kinase: lysC1 (Dmul_07680), lysC2 (Dmul_09400).
2. 4-Phospho-L-aspartate => L-Aspartate 4-semialdehyde. L-Aspartate 4-semialdehyde + Orthophosphate + NADP+ <=> 4-Phospho-L-aspartate + NADPH + H+ (R02291, EC 1.2.1.11). Catalysed by aspartate-semialdehyde dehydrogenase: asd (Dmul_36350).
3. L-Aspartate 4-semialdehyde => (2S,4S)-4-Hydroxy-2,3,4,5-tetrahydrodipicolinate. L-Aspartate 4-semialdehyde + Pyruvate <=> (2S,4S)-4-Hydroxy-2,3,4,5-tetrahydrodipicolinate + H2O (R10147, EC 4.3.3.7). Catalysed by 4-hydroxy-tetrahydrodipicolinate synthase: dapA (Dmul_28210).
4. (2S,4S)-4-Hydroxy-2,3,4,5-tetrahydrodipicolinate => 2,3,4,5-Tetrahydrodipicolinate. 2,3,4,5-Tetrahydrodipicolinate + NAD+ + H2O <=> (2S,4S)-4-Hydroxy-2,3,4,5-tetrahydrodipicolinate + NADH + H+ (R04198, EC 1.17.1.8). Catalysed by 4-hydroxy-tetrahydrodipicolinate reductase: dapB (Dmul_29580). Alternatively: 2,3,4,5-Tetrahydrodipicolinate + NADP+ + H2O <=> (2S,4S)-4-Hydroxy-2,3,4,5-tetrahydrodipicolinate + NADPH + H+ (R04199, EC 1.17.1.8). Catalysed by 4-hydroxy-tetrahydrodipicolinate reductase: dapB.
5. 2,3,4,5-Tetrahydrodipicolinate => LL-2,6-Diaminoheptanedioate. LL-2,6-Diaminoheptanedioate + 2-Oxoglutarate <=> 2,3,4,5-Tetrahydrodipicolinate + L-Glutamate + H2O (R07613, EC 2.6.1.83). Catalysed by LL-diaminopimelate aminotransferase: dapL1 (Dmul_13730).
6. LL-2,6-Diaminoheptanedioate <=> meso-2,6-Diaminoheptanedioate (R02735, EC 5.1.1.7). Catalysed by diaminopimelate epimerase: dapF (Dmul_23140).
7. meso-2,6-Diaminoheptanedioate => L-Lysine. meso-2,6-Diaminoheptanedioate <=> L-Lysine + CO2 (R00451, EC 4.1.1.20). Catalysed by diaminopimelate decarboxylase: lysA1 (Dmul_09610), lysA2 (Dmul_17270).

Shikimate pathway, phosphoenolpyruvate + erythrose-4P => chorismate (module M00022, complete in this genome):
1. Phosphoenolpyruvate + D-Erythrose 4-phosphate => 2-Dehydro-3-deoxy-D-arabino-heptonate 7-phosphate. Phosphoenolpyruvate + D-Erythrose 4-phosphate + H2O <=> 2-Dehydro-3-deoxy-D-arabino-heptonate 7-phosphate + Orthophosphate (R01826, EC 2.5.1.54). Catalysed by 3-deoxy-7-phosphoheptulonate synthase: aroF (Dmul_19760); 3-deoxy-7-phosphoheptulonate synthase: aroF (Dmul_18280).
2. 2-Dehydro-3-deoxy-D-arabino-heptonate 7-phosphate => 3-Dehydroquinate. 2-Dehydro-3-deoxy-D-arabino-heptonate 7-phosphate <=> 3-Dehydroquinate + Orthophosphate (R03083, EC 4.2.3.4). Catalysed by 3-dehydroquinate synthase: aroB (Dmul_19770).
3. 3-Dehydroquinate => 3-Dehydroshikimate. 3-Dehydroquinate <=> 3-Dehydroshikimate + H2O (R03084, EC 4.2.1.10). Catalysed by 3-dehydroquinate dehydratase II: aroQ (Dmul_02510).
4. 3-Dehydroshikimate => Shikimate. Shikimate + NADP+ <=> 3-Dehydroshikimate + NADPH + H+ (R02413, EC 1.1.1.25). Catalysed by shikimate dehydrogenase: aroE (Dmul_19800).
5. Shikimate => Shikimate 3-phosphate. ATP + Shikimate <=> ADP + Shikimate 3-phosphate (R02412, EC 2.7.1.71). Catalysed by shikimate kinase: aroK (Dmul_02500).
6. Shikimate 3-phosphate => 5-O-(1-Carboxyvinyl)-3-phosphoshikimate. Phosphoenolpyruvate + Shikimate 3-phosphate <=> Orthophosphate + 5-O-(1-Carboxyvinyl)-3-phosphoshikimate (R03460, EC 2.5.1.19). Catalysed by 3-phosphoshikimate 1-carboxyvinyltransferase: aroA (Dmul_19810).
7. 5-O-(1-Carboxyvinyl)-3-phosphoshikimate => Chorismate. 5-O-(1-Carboxyvinyl)-3-phosphoshikimate <=> Chorismate + Orthophosphate (R01714, EC 4.2.3.5). Catalysed by chorismate synthase: aroC (Dmul_19820).

Tryptophan biosynthesis, chorismate => tryptophan (module M00023, complete in this genome):
1. Chorismate => Anthranilate. Chorismate + Ammonia <=> Anthranilate + Pyruvate + H2O (R00985, EC 4.1.3.27). Catalysed by anthranilate synthase component I: trpE1 (Dmul_21180); anthranilate synthase component II: trpG1 (Dmul_21170). Alternatively: Chorismate + L-Glutamine <=> Anthranilate + Pyruvate + L-Glutamate (R00986, EC 4.1.3.27). Catalysed by anthranilate synthase component I: trpE1; anthranilate synthase component II: trpG1.
2. Anthranilate => N-(5-Phospho-D-ribosyl)anthranilate. N-(5-Phospho-D-ribosyl)anthranilate + Diphosphate <=> Anthranilate + 5-Phospho-alpha-D-ribose 1-diphosphate (R01073, EC 2.4.2.18). Catalysed by anthranilate phosphoribosyltransferase: trpD (Dmul_16500), trpD (Dmul_21160).
3. N-(5-Phospho-D-ribosyl)anthranilate <=> 1-(2-Carboxyphenylamino)-1-deoxy-D-ribulose 5-phosphate (R03509, EC 5.3.1.24). Catalysed by phosphoribosylanthranilate isomerase: Dmul_20540, trpF (Dmul_21140).
4. 1-(2-Carboxyphenylamino)-1-deoxy-D-ribulose 5-phosphate => Indoleglycerol phosphate. 1-(2-Carboxyphenylamino)-1-deoxy-D-ribulose 5-phosphate <=> Indoleglycerol phosphate + CO2 + H2O (R03508, EC 4.1.1.48). Catalysed by indole-3-glycerol phosphate synthase: trpC (Dmul_21150).
5. Indoleglycerol phosphate => L-Tryptophan. L-Serine + Indoleglycerol phosphate <=> L-Tryptophan + D-Glyceraldehyde 3-phosphate + H2O (R02722, EC 4.2.1.20). Catalysed by tryptophan synthase alpha chain: trpA (Dmul_28390); tryptophan synthase beta chain: trpB2 (Dmul_28400); tryptophan synthase beta chain: trpB1 (Dmul_15430).

Ornithine biosynthesis, glutamate => ornithine (module M00028, complete in this genome):
1. L-Glutamate => N-Acetyl-L-glutamate. Acetyl-CoA + L-Glutamate <=> CoA + N-Acetyl-L-glutamate (R00259, EC 2.3.1.1). Catalysed by amino-acid N-acetyltransferase: Dmul_30530, Dmul_31710; glutamate N-acetyltransferase / amino-acid N-acetyltransferase: argJ (Dmul_11750).
2. N-Acetyl-L-glutamate => N-Acetyl-L-glutamate 5-phosphate. ATP + N-Acetyl-L-glutamate <=> ADP + N-Acetyl-L-glutamate 5-phosphate (R02649, EC 2.7.2.8). Catalysed by acetylglutamate kinase: argB (Dmul_23190).
3. N-Acetyl-L-glutamate 5-phosphate => N-Acetyl-L-glutamate 5-semialdehyde. N-Acetyl-L-glutamate 5-semialdehyde + Orthophosphate + NADP+ <=> N-Acetyl-L-glutamate 5-phosphate + NADPH + H+ (R03443, EC 1.2.1.38). Catalysed by N-acetyl-gamma-glutamyl-phosphate reductase: argC (Dmul_24240).
4. N-Acetyl-L-glutamate 5-semialdehyde => N-Acetylornithine. N-Acetylornithine + 2-Oxoglutarate <=> N-Acetyl-L-glutamate 5-semialdehyde + L-Glutamate (R02283, EC 2.6.1.11). Catalysed by acetylornithine/N-succinyldiaminopimelate aminotransferase: argD (Dmul_23180).
5. N-Acetylornithine => L-Ornithine. N-Acetylornithine + H2O <=> Acetate + L-Ornithine (R00669, EC 3.5.1.16). Catalysed by acetylornithine deacetylase: Dmul_08460. Alternatively: N-Acetylornithine + L-Glutamate <=> L-Ornithine + N-Acetyl-L-glutamate (R02282, EC 2.3.1.35). Catalysed by glutamate N-acetyltransferase / amino-acid N-acetyltransferase: argJ.

Glycolysis, core module involving three-carbon compounds (module M00002, complete in this genome):
1. Glycerone phosphate <=> D-Glyceraldehyde 3-phosphate. D-Glyceraldehyde 3-phosphate <=> Glycerone phosphate (R01015, EC 5.3.1.1). Catalysed by triosephosphate isomerase (TIM): tpiA (Dmul_10370).
2. D-Glyceraldehyde 3-phosphate <=> 3-Phospho-D-glyceroyl phosphate. D-Glyceraldehyde 3-phosphate + Orthophosphate + NAD+ <=> 3-Phospho-D-glyceroyl phosphate + NADH + H+ (R01061, EC 1.2.1.12). Catalysed by glyceraldehyde 3-phosphate dehydrogenase (phosphorylating): gap1 (Dmul_00120), gap2 (Dmul_30910).
3. 3-Phospho-D-glyceroyl phosphate <=> 3-Phospho-D-glycerate. ATP + 3-Phospho-D-glycerate <=> ADP + 3-Phospho-D-glyceroyl phosphate (R01512, EC 2.7.2.3). Catalysed by phosphoglycerate kinase: pgk (Dmul_30510).
4. 3-Phospho-D-glycerate <=> 2-Phospho-D-glycerate. 2-Phospho-D-glycerate <=> 3-Phospho-D-glycerate (R01518, EC 5.4.2.12). Catalysed by 2,3-bisphosphoglycerate-independent phosphoglycerate mutase: gpmI (Dmul_14250); 2,3-bisphosphoglycerate-independent phosphoglycerate mutase: apgM (Dmul_36820).
5. 2-Phospho-D-glycerate <=> Phosphoenolpyruvate. 2-Phospho-D-glycerate <=> Phosphoenolpyruvate + H2O (R00658, EC 4.2.1.11). Catalysed by enolase 1/2/3: eno (Dmul_15680).
6. Phosphoenolpyruvate => Pyruvate. ATP + Pyruvate <=> ADP + Phosphoenolpyruvate (R00200, EC 2.7.1.40). Catalysed by pyruvate kinase: pyk (Dmul_20560).

Threonine biosynthesis, aspartate => homoserine => threonine (module M00018, complete in this genome):
1. L-Aspartate => 4-Phospho-L-aspartate. Reaction R00480 (lysC1, lysC2), as in step 1 of module M00527.
2. 4-Phospho-L-aspartate => L-Aspartate 4-semialdehyde. Reaction R02291 (asd), as in step 2 of module M00527.
3. L-Aspartate 4-semialdehyde => L-Homoserine. L-Homoserine + NAD+ <=> L-Aspartate 4-semialdehyde + NADH + H+ (R01773, EC 1.1.1.3). Catalysed by homoserine dehydrogenase: hom (Dmul_39000); bifunctional aspartokinase / homoserine dehydrogenase 1: lysC1. Alternatively: L-Homoserine + NADP+ <=> L-Aspartate 4-semialdehyde + NADPH + H+ (R01775, EC 1.1.1.3). Catalysed by homoserine dehydrogenase: hom; bifunctional aspartokinase / homoserine dehydrogenase 1: lysC1.
4. L-Homoserine => O-Phospho-L-homoserine. ATP + L-Homoserine <=> ADP + O-Phospho-L-homoserine (R01771, EC 2.7.1.39). Catalysed by phosphoserine / homoserine phosphotransferase: Dmul_39010.
5. O-Phospho-L-homoserine => L-Threonine. O-Phospho-L-homoserine + H2O <=> L-Threonine + Orthophosphate (R01466, EC 4.2.3.1). Catalysed by threonine synthase: thrC (Dmul_07830), thrC (Dmul_10750).

Pentose phosphate pathway, non-oxidative phase, fructose-6P => ribose-5P (module M00007, complete in this genome):
1. D-Fructose 6-phosphate + D-Glyceraldehyde 3-phosphate <=> D-Erythrose 4-phosphate + D-Xylulose 5-phosphate (R01067, EC 2.2.1.1). Catalysed by transketolase: tkt (Dmul_10490).
2. D-Erythrose 4-phosphate + D-Fructose 6-phosphate <=> Sedoheptulose 7-phosphate + D-Glyceraldehyde 3-phosphate. Sedoheptulose 7-phosphate + D-Glyceraldehyde 3-phosphate <=> D-Erythrose 4-phosphate + D-Fructose 6-phosphate (R08575, EC 2.2.1.2). Catalysed by transaldolase: talC (Dmul_23110).
3. Sedoheptulose 7-phosphate + D-Glyceraldehyde 3-phosphate <=> D-Ribose 5-phosphate + D-Xylulose 5-phosphate (R01641, EC 2.2.1.1). Catalysed by transketolase: tkt.
4. D-Xylulose 5-phosphate <=> D-Ribulose 5-phosphate. D-Ribulose 5-phosphate <=> D-Xylulose 5-phosphate (R01529, EC 5.1.3.1). Catalysed by ribulose-phosphate 3-epimerase: rpe (Dmul_22080).
5. D-Ribulose 5-phosphate <=> D-Ribose 5-phosphate. D-Ribose 5-phosphate <=> D-Ribulose 5-phosphate (R01056, EC 5.3.1.6). Catalysed by ribose 5-phosphate isomerase B: rpiB (Dmul_15520).

Serine biosynthesis, glycerate-3P => serine (module M00020, complete in this genome):
1. 3-Phospho-D-glycerate <=> 3-Phosphonooxypyruvate. 3-Phospho-D-glycerate + NAD+ <=> 3-Phosphonooxypyruvate + NADH + H+ (R01513, EC 1.1.1.95). Catalysed by D-3-phosphoglycerate dehydrogenase / 2-oxoglutarate reductase: serA1 (Dmul_02980), serA2 (Dmul_27520).
2. 3-Phosphonooxypyruvate <=> O-Phospho-L-serine. O-Phospho-L-serine + 2-Oxoglutarate <=> 3-Phosphonooxypyruvate + L-Glutamate (R04173, EC 2.6.1.52). Catalysed by phosphoserine aminotransferase: serC (Dmul_26630).
3. O-Phospho-L-serine => L-Serine. O-Phospho-L-serine + H2O <=> L-Serine + Orthophosphate (R00582, EC 3.1.3.3). Catalysed by phosphoserine / homoserine phosphotransferase: Dmul_39010.

Citrate cycle, first carbon oxidation, oxaloacetate => 2-oxoglutarate (module M00010, complete in this genome):
1. Oxaloacetate + Acetyl-CoA => Citrate. Citrate + CoA <=> Acetyl-CoA + H2O + Oxaloacetate (R00351, EC 2.3.3.1, 2.3.3.5). Catalysed by citrate synthase: gltA1 (Dmul_31220), gltA2 (Dmul_35200).
2. Citrate => Isocitrate. Citrate <=> cis-Aconitate + H2O (R01325, EC 4.2.1.3). Catalysed by aconitate hydratase: acnA (Dmul_10470). Then: Isocitrate <=> cis-Aconitate + H2O (R01900, EC 4.2.1.3). Catalysed by aconitate hydratase: acnA. Alternatively: Citrate <=> Isocitrate (R01324, EC 4.2.1.3). Catalysed by aconitate hydratase: acnA.
3. Isocitrate => 2-Oxoglutarate. Isocitrate + NADP+ <=> Oxalosuccinate + NADPH + H+ (R01899, EC 1.1.1.42). Catalysed by isocitrate dehydrogenase: icd (Dmul_08960). Then: Oxalosuccinate <=> 2-Oxoglutarate + CO2 (R00268, EC 1.1.1.42). Catalysed by isocitrate dehydrogenase: icd. Alternatively: Isocitrate + NADP+ <=> 2-Oxoglutarate + CO2 + NADPH + H+ (R00267, EC 1.1.1.42). Catalysed by isocitrate dehydrogenase: icd.

Proline biosynthesis, glutamate => proline (module M00015, complete in this genome):
1. L-Glutamate => L-Glutamyl 5-phosphate. ATP + L-Glutamate <=> ADP + L-Glutamyl 5-phosphate (R00239, EC 2.7.2.11). Catalysed by glutamate 5-kinase: proB (Dmul_14280).
2. L-Glutamyl 5-phosphate => L-Glutamate 5-semialdehyde. L-Glutamate 5-semialdehyde + Orthophosphate + NADP+ <=> L-Glutamyl 5-phosphate + NADPH + H+ (R03313, EC 1.2.1.41). Catalysed by glutamate-5-semialdehyde dehydrogenase: proA (Dmul_14270).
3. L-Glutamate 5-semialdehyde => (S)-1-Pyrroline-5-carboxylate. L-Glutamate 5-semialdehyde <=> (S)-1-Pyrroline-5-carboxylate + H2O (R03314). Non-enzymatic.
4. (S)-1-Pyrroline-5-carboxylate => L-Proline. L-Proline + NADP+ <=> (S)-1-Pyrroline-5-carboxylate + NADPH + H+ (R01251, EC 1.5.1.2). Catalysed by pyrroline-5-carboxylate reductase: proC (Dmul_32990).

Arginine biosynthesis, ornithine => arginine (module M00844, complete in this genome):
1. Carbamoyl phosphate + L-Ornithine => L-Citrulline. Carbamoyl phosphate + L-Ornithine <=> Orthophosphate + L-Citrulline (R01398, EC 2.1.3.3). Catalysed by ornithine carbamoyltransferase: argF (Dmul_35080).
2. L-Citrulline + L-Aspartate => N-(L-Arginino)succinate. ATP + L-Citrulline + L-Aspartate <=> AMP + Diphosphate + N-(L-Arginino)succinate (R01954, EC 6.3.4.5). Catalysed by argininosuccinate synthase: argG (Dmul_23170).
3. N-(L-Arginino)succinate => L-Arginine + Fumarate. N-(L-Arginino)succinate <=> Fumarate + L-Arginine (R01086, EC 4.3.2.1). Catalysed by argininosuccinate lyase: argH (Dmul_23160).

Cysteine biosynthesis, serine => cysteine (module M00021, complete in this genome):
1. L-Serine => O-Acetyl-L-serine. L-Serine + Acetyl-CoA <=> O-Acetyl-L-serine + CoA (R00586, EC 2.3.1.30). Catalysed by serine O-acetyltransferase: cysE (Dmul_25390).
2. O-Acetyl-L-serine + Hydrogen sulfide => L-Cysteine. O-Acetyl-L-serine + Hydrogen sulfide <=> L-Cysteine + Acetate (R00897, EC 2.5.1.47). Catalysed by cysteine synthase: cysK (Dmul_25380).

Histidine biosynthesis, PRPP => histidine (module M00026, partly present):
1. 5-Phospho-alpha-D-ribose 1-diphosphate => 1-(5-Phospho-D-ribosyl)-ATP. 1-(5-Phospho-D-ribosyl)-ATP + Diphosphate <=> ATP + 5-Phospho-alpha-D-ribose 1-diphosphate (R01071, EC 2.4.2.17). Catalysed by ATP phosphoribosyltransferase: hisG (Dmul_38020).
2. 1-(5-Phospho-D-ribosyl)-ATP => Phosphoribosyl-AMP. Reaction R04035. No gene is listed for this step.
3. Phosphoribosyl-AMP => 5-(5-Phospho-D-ribosylaminoformimino)-1-(5-phosphoribosyl)-imidazole-4-carboxamide. Phosphoribosyl-AMP + H2O <=> 5-(5-Phospho-D-ribosylaminoformimino)-1-(5-phosphoribosyl)-imidazole-4-carboxamide (R04037, EC 3.5.4.19). Catalysed by phosphoribosyl-AMP cyclohydrolase: hisI (Dmul_38030).
4. 5-(5-Phospho-D-ribosylaminoformimino)-1-(5-phosphoribosyl)-imidazole-4-carboxamide <=> N-(5'-Phospho-D-1'-ribulosylformimino)-5-amino-1-(5''-phospho-D-ribosyl)-4-imidazolecarboxamide (R04640, EC 5.3.1.16). Catalysed by phosphoribosylformimino-5-aminoimidazole carboxamide ribotide isomerase: hisA (Dmul_24040).
5. N-(5'-Phospho-D-1'-ribulosylformimino)-5-amino-1-(5''-phospho-D-ribosyl)-4-imidazolecarboxamide => D-erythro-1-(Imidazol-4-yl)glycerol 3-phosphate. N-(5'-Phospho-D-1'-ribulosylformimino)-5-amino-1-(5''-phospho-D-ribosyl)-4-imidazolecarboxamide + L-Glutamine <=> D-erythro-1-(Imidazol-4-yl)glycerol 3-phosphate + 1-(5'-Phosphoribosyl)-5-amino-4-imidazolecarboxamide + L-Glutamate (R04558, EC 4.3.2.10). Catalysed by imidazole glycerol-phosphate synthase: hisHF (Dmul_08250); imidazole glycerol-phosphate synthase subunit HisF: hisF (Dmul_22810).
6. D-erythro-1-(Imidazol-4-yl)glycerol 3-phosphate => 3-(Imidazol-4-yl)-2-oxopropyl phosphate. D-erythro-1-(Imidazol-4-yl)glycerol 3-phosphate <=> 3-(Imidazol-4-yl)-2-oxopropyl phosphate + H2O (R03457, EC 4.2.1.19). Catalysed by imidazoleglycerol-phosphate dehydratase: hisB (Dmul_24060).
7. 3-(Imidazol-4-yl)-2-oxopropyl phosphate => L-Histidinol phosphate. L-Histidinol phosphate + 2-Oxoglutarate <=> 3-(Imidazol-4-yl)-2-oxopropyl phosphate + L-Glutamate (R03243, EC 2.6.1.9). Catalysed by histidinol-phosphate aminotransferase: hisC (Dmul_16580).
8. L-Histidinol phosphate => L-Histidinol. L-Histidinol phosphate + H2O <=> L-Histidinol + Orthophosphate (R03013, EC 3.1.3.15). Catalysed by histidinol-phosphatase (PHP family): hisJ (Dmul_32800).
9. L-Histidinol => L-Histidinal. L-Histidinol + NAD+ <=> L-Histidinal + NADH + H+ (R03012, EC 1.1.1.23). Catalysed by histidinol dehydrogenase: hisD (Dmul_26640).
10. L-Histidinal => L-Histidine. L-Histidinal + H2O + NAD+ <=> L-Histidine + NADH + H+ (R01163, EC 1.1.1.23). Catalysed by histidinol dehydrogenase: hisD.

Phenylalanine biosynthesis, chorismate => phenylpyruvate => phenylalanine (module M00024, partly present):
1. Chorismate <=> Prephenate (R01715, EC 5.4.99.5). Catalysed by chorismate mutase: aroH (Dmul_16640); chorismate mutase / prephenate dehydratase: pheA (Dmul_19780).
2. Prephenate => Phenylpyruvate. Prephenate <=> Phenylpyruvate + H2O + CO2 (R01373, EC 4.2.1.51). Catalysed by chorismate mutase / prephenate dehydratase: pheA.
3. Phenylpyruvate => L-Phenylalanine. L-Phenylalanine + 2-Oxoglutarate <=> Phenylpyruvate + L-Glutamate (R00694, EC 2.6.1.1, 2.6.1.9). Catalysed by aspartate aminotransferase: aspC1 (Dmul_19830); histidinol-phosphate aminotransferase: hisC; aspartate aminotransferase: aspC2 (Dmul_34880).

Isoleucine biosynthesis, pyruvate => 2-oxobutanoate (module M00535, partly present):
1. Pyruvate => (R)-2-Methylmalate. Reaction R07399. No gene is listed for this step.
2. (R)-2-Methylmalate => 2-Methylmaleate. (R)-2-Methylmalate <=> 2-Methylmaleate + H2O (R03896, EC 4.2.1.35). Catalysed by 3-isopropylmalate/(R)-2-methylmalate dehydratase large subunit: leuC (Dmul_34030); 3-isopropylmalate/(R)-2-methylmalate dehydratase small subunit: leuD (Dmul_34020).
3. 2-Methylmaleate => D-erythro-3-Methylmalate. 2-Methylmaleate + H2O <=> D-erythro-3-Methylmalate (R03898, EC 4.2.1.35). Catalysed by 3-isopropylmalate/(R)-2-methylmalate dehydratase large subunit: leuC; 3-isopropylmalate/(R)-2-methylmalate dehydratase small subunit: leuD.
4. D-erythro-3-Methylmalate => 2-Oxobutanoate. 2-Oxobutanoate + CO2 + NADH + H+ <=> D-erythro-3-Methylmalate + NAD+ (R00994, EC 1.1.1.85). Catalysed by 3-isopropylmalate dehydrogenase: leuB (Dmul_35620).

Formaldehyde assimilation, ribulose monophosphate pathway (module M00345, partly present):
1. D-Ribulose 5-phosphate + Formaldehyde <=> D-arabino-Hex-3-ulose 6-phosphate. Reaction R05338. No gene is listed for this step.
2. D-arabino-Hex-3-ulose 6-phosphate <=> D-Fructose 6-phosphate. Reaction R05339. No gene is listed for this step.
3. D-Fructose 6-phosphate <=> D-Fructose 1,6-bisphosphate. ATP + D-Fructose 6-phosphate <=> ADP + D-Fructose 1,6-bisphosphate (R00756, EC 2.7.1.11). Catalysed by 6-phosphofructokinase 1: pfk (Dmul_09480); ATP-dependent phosphofructokinase / diphosphate-dependent phosphofructokinase: pfkA2 (Dmul_32130).
4. D-Fructose 1,6-bisphosphate <=> D-Glyceraldehyde 3-phosphate. D-Fructose 1,6-bisphosphate <=> Glycerone phosphate + D-Glyceraldehyde 3-phosphate (R01068, EC 4.1.2.13). Catalysed by fructose-bisphosphate aldolase, class II: Dmul_11710.

Further reactions:
- N-Succinyl-2-L-amino-6-oxoheptanedioate => N-Succinyl-LL-2,6-diaminoheptanedioate. N-Succinyl-LL-2,6-diaminoheptanedioate + 2-Oxoglutarate <=> N-Succinyl-2-L-amino-6-oxoheptanedioate + L-Glutamate (R04475, EC 2.6.1.17). Catalysed by acetylornithine/N-succinyldiaminopimelate aminotransferase: argD.
- N-Acetyl-L-citrulline => L-Citrulline. N-Acetyl-L-citrulline + H2O <=> Acetate + L-Citrulline (R09107, EC 3.5.1.16). Catalysed by acetylornithine deacetylase: Dmul_08460.
- L-Methionine => S-Adenosyl-L-methionine. Orthophosphate + Diphosphate + S-Adenosyl-L-methionine <=> ATP + L-Methionine + H2O (R00177, EC 2.5.1.6). Catalysed by S-adenosylmethionine synthetase: mat (Dmul_03250), metK (Dmul_18880).
- 3-(4-Hydroxyphenyl)pyruvate => L-Tyrosine. L-Tyrosine + 2-Oxoglutarate <=> 3-(4-Hydroxyphenyl)pyruvate + L-Glutamate (R00734, EC 2.6.1.1, 2.6.1.9). Catalysed by aspartate aminotransferase: aspC1; histidinol-phosphate aminotransferase: hisC; aspartate aminotransferase: aspC2.
- L-Arogenate => L-Phenylalanine. L-Arogenate <=> L-Phenylalanine + H2O + CO2 (R00691, EC 4.2.1.51). Catalysed by chorismate mutase / prephenate dehydratase: pheA.
- D-Ribose 5-phosphate => 5-Phospho-alpha-D-ribose 1-diphosphate. ATP + D-Ribose 5-phosphate <=> AMP + 5-Phospho-alpha-D-ribose 1-diphosphate (R01049, EC 2.7.6.1). Catalysed by ribose-phosphate pyrophosphokinase: prs (Dmul_08800), prs (Dmul_27550).
- Pyruvate => Oxaloacetate. ATP + Pyruvate + HCO3- <=> ADP + Orthophosphate + Oxaloacetate (R00344, EC 6.4.1.1). Catalysed by pyruvate carboxylase subunit B: pycB (Dmul_34140).
- 3-Methyl-2-oxobutanoic acid => alpha-Isopropylmalate. alpha-Isopropylmalate + CoA <=> Acetyl-CoA + 3-Methyl-2-oxobutanoic acid + H2O (R01213, EC 2.3.3.13). Catalysed by 2-isopropylmalate synthase: leuA1 (Dmul_23530), leuA2 (Dmul_23540).
- alpha-Isopropylmalate => (2R,3S)-3-Isopropylmalate. (2R,3S)-3-Isopropylmalate <=> alpha-Isopropylmalate (R10170, EC 4.2.1.33). Catalysed by 3-isopropylmalate/(R)-2-methylmalate dehydratase large subunit: leuC; 3-isopropylmalate/(R)-2-methylmalate dehydratase small subunit: leuD.
- (2R,3S)-3-Isopropylmalate => 4-Methyl-2-oxopentanoate. (2R,3S)-3-Isopropylmalate + NAD+ <=> 4-Methyl-2-oxopentanoate + CO2 + NADH + H+ (R10052, EC 1.1.1.85). Catalysed by 3-isopropylmalate dehydrogenase: leuB.
- L-Aspartate <=> Oxaloacetate. L-Aspartate + 2-Oxoglutarate <=> Oxaloacetate + L-Glutamate (R00355, EC 2.6.1.1). Catalysed by aspartate aminotransferase: aspC1; aspartate aminotransferase: aspC2.
- L-Aspartate => L-Asparagine. ATP + L-Aspartate + L-Glutamine + H2O <=> AMP + Diphosphate + L-Asparagine + L-Glutamate (R00578, EC 6.3.5.4). Catalysed by asparagine synthase (glutamine-hydrolysing): asnB (Dmul_14780).
- L-Glutamate => L-Glutamine. ATP + L-Glutamate + Ammonia <=> ADP + Orthophosphate + L-Glutamine (R00253, EC 6.3.1.2). Catalysed by glutamine synthetase: glnA (Dmul_38210).
- L-Glutamine => L-Glutamate. 2 L-Glutamate + NADP+ <=> L-Glutamine + 2-Oxoglutarate + NADPH + H+ (R00114, EC 1.4.1.13). Catalysed by glutamate synthase (NADPH) large chain: Dmul_27380, Dmul_35240; glutamate synthase (NADPH) small chain: nfnB (Dmul_06280).
- L-Threonine <=> Glycine. L-Threonine <=> Glycine + Acetaldehyde (R00751, EC 4.1.2.48). Catalysed by threonine aldolase: ltaE (Dmul_31730).
- Glycine <=> L-Serine. 5,10-Methylenetetrahydrofolate + Glycine + H2O <=> Tetrahydrofolate + L-Serine (R00945, EC 2.1.2.1). Catalysed by glycine hydroxymethyltransferase: glyA (Dmul_15510).
- (S)-1-Pyrroline-5-carboxylate => L-Proline. L-Proline + NAD+ <=> (S)-1-Pyrroline-5-carboxylate + NADH + H+ (R01248, EC 1.5.1.2). Catalysed by pyrroline-5-carboxylate reductase: proC.
- O-Phospho-L-serine => L-Cysteine. O-Phospho-L-serine + Hydrogen sulfide <=> L-Cysteine + Orthophosphate (R07274, EC 2.5.1.47). Catalysed by cysteine synthase: cysK.
- L-Histidinol => L-Histidine. L-Histidinol + 2 NAD+ + H2O <=> L-Histidine + 2 NADH + 2 H+ (R01158, EC 1.1.1.23). Catalysed by histidinol dehydrogenase: hisD.
- L-Leucine <=> 4-Methyl-2-oxopentanoate. L-Leucine + 2-Oxoglutarate <=> 4-Methyl-2-oxopentanoate + L-Glutamate (R01090, EC 2.6.1.42). Catalysed by branched-chain amino acid aminotransferase: ilvE1, ilvE2, dat.

Modules complete in this genome:
- Lysine biosynthesis, DAP aminotransferase pathway, aspartate => lysine (M00527)
- Valine/isoleucine biosynthesis, pyruvate => valine / 2-oxobutanoate => isoleucine (M00019)
- Serine biosynthesis, glycerate-3P => serine (M00020)
- Cysteine biosynthesis, serine => cysteine (M00021)
- Shikimate pathway, phosphoenolpyruvate + erythrose-4P => chorismate (M00022)
- Tryptophan biosynthesis, chorismate => tryptophan (M00023)
- Ornithine biosynthesis, glutamate => ornithine (M00028)
- Citrate cycle, first carbon oxidation, oxaloacetate => 2-oxoglutarate (M00010)
- Glycolysis, core module involving three-carbon compounds (M00002)
- PRPP biosynthesis, ribose-5P => PRPP (M00005)
- Pentose phosphate pathway, non-oxidative phase, fructose-6P => ribose-5P (M00007)
- Proline biosynthesis, glutamate => proline (M00015)
- Threonine biosynthesis, aspartate => homoserine => threonine (M00018)
- Leucine biosynthesis, 2-oxoisovalerate => 2-oxoisocaproate (M00432)
- Arginine biosynthesis, ornithine => arginine (M00844)
